Porphyrin metabolism - Wolbachia endosymbiont of Listronotus oregonensis
KEGG pathway welo00860
Organism: Wolbachia endosymbiont of Listronotus oregonensis (Prokaryotes > Bacteria > Alphaproteobacteria > Wolbachia)
Genes are placed on KEGG's reference pathway by orthology. The organism may not use every step.
Class: Metabolism > Metabolism of cofactors and vitamins

Heme biosynthesis, plants and bacteria, glutamate => heme (module M00121, partly present):
1. L-Glutamate => L-Glutamyl-tRNA(Glu). tRNA(Glu) + L-Glutamate + ATP <=> L-Glutamyl-tRNA(Glu) + Diphosphate + AMP (R05578, EC 6.1.1.17). Catalysed by glutamyl-tRNA synthetase: gltX (NMD99_03565).
2. L-Glutamyl-tRNA(Glu) => (S)-4-Amino-5-oxopentanoate. Reaction R04109. No gene is listed for this step.
3. (S)-4-Amino-5-oxopentanoate => 5-Aminolevulinate. Reaction R02272. No gene is listed for this step.
4. 5-Aminolevulinate => Porphobilinogen. 2 5-Aminolevulinate <=> Porphobilinogen + 2 H2O (R00036, EC 4.2.1.24). Catalysed by porphobilinogen synthase: hemB (NMD99_03805).
5. Porphobilinogen => Hydroxymethylbilane. 4 Porphobilinogen + H2O <=> Hydroxymethylbilane + 4 Ammonia (R00084, EC 2.5.1.61). Catalysed by hydroxymethylbilane synthase: hemC (NMD99_00630).
6. Hydroxymethylbilane => Uroporphyrinogen III. Hydroxymethylbilane <=> Uroporphyrinogen III + H2O (R03165, EC 4.2.1.75). Catalysed by uroporphyrinogen-III synthase: NMD99_03070.
7. Uroporphyrinogen III => Coproporphyrinogen III. Uroporphyrinogen III <=> Coproporphyrinogen III + 4 CO2 (R03197, EC 4.1.1.37). Catalysed by uroporphyrinogen decarboxylase: hemE (NMD99_04365).
8. Coproporphyrinogen III => Protoporphyrinogen IX. Coproporphyrinogen III + Oxygen <=> Protoporphyrinogen IX + 2 CO2 + 2 H2O (R03220, EC 1.3.3.3). Catalysed by coproporphyrinogen III oxidase: hemF (NMD99_02965).
9. Protoporphyrinogen IX => Protoporphyrin. Protoporphyrinogen IX + 3 Acceptor <=> Protoporphyrin + 3 Reduced acceptor (R12605, EC 1.3.99.-). Catalysed by protoporphyrinogen IX oxidase: hemJ (NMD99_06965).
10. Protoporphyrin => Heme. Protoporphyrin + Fe2+ <=> Heme + 2 H+ (R00310, EC 4.98.1.1). Catalysed by protoporphyrin/coproporphyrin ferrochelatase: hemH (NMD99_04915).

Further reactions:
* Coproporphyrin III => Fe-coproporphyrin III. Fe-coproporphyrin III + 2 H+ <=> Coproporphyrin III + Fe2+ (R11329, EC 4.99.1.9). Catalysed by protoporphyrin/coproporphyrin ferrochelatase: hemH.
* Uroporphyrinogen I => Coproporphyrinogen I. Uroporphyrinogen I <=> Coproporphyrinogen I + 4 CO2 (R04972, EC 4.1.1.37). Catalysed by uroporphyrinogen decarboxylase: hemE.
* Fe2+ => Fe3+. Oxygen + 4 Fe2+ + 4 H+ <=> 4 Fe3+ + 2 H2O (R00078, EC 1.16.3.1). Catalysed by bacterioferritin: bfr (NMD99_05940).
* Heme => Heme O. Heme + H2O + trans,trans-Farnesyl diphosphate <=> Heme O + Diphosphate (R07411, EC 2.5.1.141). Catalysed by heme o synthase: NMD99_02540.
* Heme O => Heme A. Heme O + H2O + 2 Acceptor <=> Heme A + 2 Reduced acceptor (R07412, EC 1.17.99.9). Catalysed by heme a synthase: NMD99_07020.
